One subsystem of Path2Models BMID000000142365, a genome-scale metabolic model of Escherichia coli LF82: 12 reactions and 21 genes.
The model assigns no subsystems; reactions are grouped by the KEGG pathway of their KEGG reaction, so a group may be only a fragment of its pathway. Arrows are two-way because the pipeline did not curate directions.

1. Hydrogen selenide:NADP+ oxidoreductase, EC 1.8.1.2, 1.8.1.9
   2 H(+) + 3 H2O + 3 NADP(+) + hydrogen selenide ⇌ 5 H(+) + selenous acid + 3 NADPH  (intracellular)
   Genes: LF82_2323
   KEGG R03596

2. selenite:reduced acceptor oxidoreductase, EC 1.97.1.9
   selenic acid + AH2 ⇌ selenous acid + H2O + an oxidized electron acceptor  (intracellular)
   Genes: LF82_2446 or LF82_3172 or LF82_3173 or LF82_3571
   KEGG R07229

3. R09367
   H(+) + selenous acid + 4 glutathione ⇌ glutathione disulfide(2-) + 3 H2O + selenodiglutathione(2-)  (intracellular)
   KEGG R09367

4. L-selenocysteine selenide-lyase (L-alanine-forming), EC 4.4.1.16
   H(+) + L-alanine zwitterion + an oxidized electron acceptor + hydrogen selenide ⇌ AH2 + L-selenocysteine zwitterion  (intracellular)
   Genes: LF82_2205
   KEGG R03599

5. ATP:selenide, water phosphotransferase, EC 2.7.9.3
   H2O + ATP + hydrogen selenide ⇌ H(+) + selenophosphate + AMP + phosphate  (intracellular)
   Genes: LF82_2113 or MetaCyc_GJE3_1756_MONOMER
   KEGG R03595

6. selenophosphate:L-seryl-tRNASec selenium transferase, EC 2.9.1.1
   H(+) + phosphate + L-selenocysteinyl-tRNA(Sec) ⇌ selenophosphate + L-seryl-tRNA(Sec)  (intracellular)
   Genes: LF82_2110 or MetaCyc_GJE3_3648_MONOMER
   KEGG R08219

7. ATP:selenate adenylyltransferase, EC 2.7.7.4
   2 H(+) + selenic acid + ATP ⇌ 2 H(+) + diphosphate(3-) + adenosine 5'-phosphoselenate  (intracellular)
   Genes: LF82_0412 or MetaCyc_GJE3_2753_MONOMER or MetaCyc_GJE3_2754_MONOMER
   KEGG R04929

8. Selenomethionine:tRNAMet ligase (AMP-forming), EC 6.1.1.10
   diphosphate(3-) + AMP + Sem-tRNA(Met) ⇌ L-selenomethionine + ATP + tRNA(Met)  (intracellular)
   Genes: LF82_1322
   KEGG R04773

9. 5-methyltetrahydropteroyltri-L-glutamate:L-selenohomocysteine Se-methyltransferase, EC 2.1.1.13, 2.1.1.14
   5 H(+) + L-selenomethionine + tetrahydropteroyltri-L-glutamate(4-) ⇌ 5 H(+) + selenohomocysteine + 5-methyltetrahydropteroyltri-L-glutamate(4-)  (intracellular)
   Genes: LF82_1320 or LF82_1323
   KEGG R09365

10. Selenocystathionine L-homocysteine-lyase (deaminating), EC 4.4.1.8
   2 H(+) + NH4(+) + pyruvate + selenohomocysteine ⇌ 2 H(+) + L-selenocystathionine + H2O  (intracellular)
   Genes: LF82_1268 or LF82_1319 or LF82_449 or MetaCyc_GJE3_2839_MONOMER or MetaCyc_GJE3_3047_MONOMER
   KEGG R04941

11. Se-methyl-L-selenocysteine methaneselenol-lyase (deaminating; pyruvate-forming), EC 4.4.1.16
   H2O + Se-methyl-L-selenocysteine zwitterion ⇌ NH4(+) + pyruvate + methylselenol  (intracellular)
   Genes: LF82_2205
   KEGG R09366

12. methaneselenol:NADP+ oxidoreductase, EC 1.8.1.9
   2 H2O + 2 NADP(+) + methylselenol ⇌ 2 H(+) + Methylselenic acid + 2 NADPH  (intracellular)
   Genes: LF82_2323
   KEGG R09372

Genes: LF82_2323, LF82_2113, MetaCyc_GJE3_1756_MONOMER, LF82_1322, LF82_2446, LF82_3172, LF82_3173, LF82_3571, LF82_2205, LF82_0412, MetaCyc_GJE3_2753_MONOMER, MetaCyc_GJE3_2754_MONOMER, LF82_2110, MetaCyc_GJE3_3648_MONOMER, LF82_1268, LF82_1319, LF82_449, MetaCyc_GJE3_2839_MONOMER, MetaCyc_GJE3_3047_MONOMER, LF82_1320, LF82_1323

Subsystem: Selenocompound metabolism